# 2-Oxocarboxylic acid metabolism - Zymobacter palmae
KEGG pathway zpl01210
Organism: Zymobacter palmae (Prokaryotes > Bacteria > other Gammaproteobacteria > Zymobacter)
Derived from the reference map by orthology, which does not show that the pathway is active here.
Class: Pathway map

2-Oxocarboxylic acids, also called 2-oxo acids and alpha-keto acids, are the most elementary set of metabolites that includes pyruvate (2-oxopropanoate), 2-oxobutanoate, oxaloacetate (2-oxosuccinate) and 2-oxoglutarate. This diagram illustrates the architecture of chain extension and modification reaction modules for 2-oxocarboxylic acids. The chain extension module RM001 is a tricarboxylic pathway where acetyl-CoA derived carbon is used to extend the chain length by one. The chain modification modules RM002 (including RM032) and RM033, together with a reductive amination step (RC00006 or RC00036), generate basic and branched-chain amino acids, respectively. The modification module RM030 is used in the biosynthesis of glucosinolates, a class of plant secondary metabolites, for conversion to oxime followed by addition of thio-glucose moiety. Furthermore, the chain extension from 2-oxoadipate to 2-oxosuberate is followed by coenzyme B biosynthesis in methonogenic archaea.

Valine/isoleucine biosynthesis, pyruvate => valine / 2-oxobutanoate => isoleucine (module M00019, complete in this genome):
(1) Pyruvate => (S)-2-Acetolactate. (S)-2-Acetolactate + CO2 <=> 2 Pyruvate (R00226, EC 2.2.1.6). Catalysed by acetolactate synthase I/II/III large subunit: ZBT109_0108, ZBT109_0420; acetolactate synthase I/III small subunit: ZBT109_0421.
(2) (S)-2-Acetolactate <=> 3-Hydroxy-3-methyl-2-oxobutanoic acid (R05071, EC 1.1.1.86). Catalysed by ketol-acid reductoisomerase: ZBT109_0424.
(3) 3-Hydroxy-3-methyl-2-oxobutanoic acid => (R)-2,3-Dihydroxy-3-methylbutanoate. (R)-2,3-Dihydroxy-3-methylbutanoate + NADP+ <=> 3-Hydroxy-3-methyl-2-oxobutanoic acid + NADPH + H+ (R04440, EC 1.1.1.86). Catalysed by ketol-acid reductoisomerase: ZBT109_0424.
* Alternative to steps 2-3: (S)-2-Acetolactate => (R)-2,3-Dihydroxy-3-methylbutanoate. (R)-2,3-Dihydroxy-3-methylbutanoate + NADP+ <=> (S)-2-Acetolactate + NADPH + H+ (R04439, EC 1.1.1.86). Catalysed by ketol-acid reductoisomerase: ZBT109_0424.
(4) (R)-2,3-Dihydroxy-3-methylbutanoate => 3-Methyl-2-oxobutanoic acid. (R)-2,3-Dihydroxy-3-methylbutanoate <=> 3-Methyl-2-oxobutanoic acid + H2O (R04441, EC 4.2.1.9). Catalysed by dihydroxy-acid dehydratase: ZBT109_0510.
(5) 3-Methyl-2-oxobutanoic acid <=> L-Valine. L-Valine + 2-Oxoglutarate <=> 3-Methyl-2-oxobutanoic acid + L-Glutamate (R01214, EC 2.6.1.42). Catalysed by branched-chain amino acid aminotransferase: ZBT109_2415.
(6) New starting compound: 2-Oxobutanoate => (S)-2-Aceto-2-hydroxybutanoate. Pyruvate + 2-Oxobutanoate <=> (S)-2-Aceto-2-hydroxybutanoate + CO2 (R08648, EC 2.2.1.6). Catalysed by acetolactate synthase I/II/III large subunit: ZBT109_0108, ZBT109_0420; acetolactate synthase I/III small subunit: ZBT109_0421.
(7) (S)-2-Aceto-2-hydroxybutanoate <=> (R)-3-Hydroxy-3-methyl-2-oxopentanoate (R05069, EC 1.1.1.86). Catalysed by ketol-acid reductoisomerase: ZBT109_0424.
(8) (R)-3-Hydroxy-3-methyl-2-oxopentanoate => (R)-2,3-Dihydroxy-3-methylpentanoate. (R)-2,3-Dihydroxy-3-methylpentanoate + NADP+ <=> (R)-3-Hydroxy-3-methyl-2-oxopentanoate + NADPH + H+ (R05068, EC 1.1.1.86). Catalysed by ketol-acid reductoisomerase: ZBT109_0424.
(9) (R)-2,3-Dihydroxy-3-methylpentanoate => (S)-3-Methyl-2-oxopentanoic acid. (R)-2,3-Dihydroxy-3-methylpentanoate <=> (S)-3-Methyl-2-oxopentanoic acid + H2O (R05070, EC 4.2.1.9). Catalysed by dihydroxy-acid dehydratase: ZBT109_0510.
(10) (S)-3-Methyl-2-oxopentanoic acid <=> L-Isoleucine. L-Isoleucine + 2-Oxoglutarate <=> (S)-3-Methyl-2-oxopentanoic acid + L-Glutamate (R02199, EC 2.6.1.42). Catalysed by branched-chain amino acid aminotransferase: ZBT109_2415.

Ornithine biosynthesis, glutamate => ornithine (module M00028, complete in this genome):
(1) L-Glutamate => N-Acetyl-L-glutamate. Acetyl-CoA + L-Glutamate <=> CoA + N-Acetyl-L-glutamate (R00259, EC 2.3.1.1). Catalysed by glutamate N-acetyltransferase / amino-acid N-acetyltransferase: ZBT109_0914; amino-acid N-acetyltransferase: ZBT109_1761.
(2) N-Acetyl-L-glutamate => N-Acetyl-L-glutamate 5-phosphate. ATP + N-Acetyl-L-glutamate <=> ADP + N-Acetyl-L-glutamate 5-phosphate (R02649, EC 2.7.2.8). Catalysed by acetylglutamate kinase: ZBT109_0495.
(3) N-Acetyl-L-glutamate 5-phosphate => N-Acetyl-L-glutamate 5-semialdehyde. N-Acetyl-L-glutamate 5-semialdehyde + Orthophosphate + NADP+ <=> N-Acetyl-L-glutamate 5-phosphate + NADPH + H+ (R03443, EC 1.2.1.38). Catalysed by N-acetyl-gamma-glutamyl-phosphate reductase: ZBT109_2292.
(4) N-Acetyl-L-glutamate 5-semialdehyde => N-Acetylornithine. N-Acetylornithine + 2-Oxoglutarate <=> N-Acetyl-L-glutamate 5-semialdehyde + L-Glutamate (R02283, EC 2.6.1.11). Catalysed by acetylornithine/N-succinyldiaminopimelate aminotransferase: ZBT109_1817.
(5) N-Acetylornithine => L-Ornithine. N-Acetylornithine + L-Glutamate <=> L-Ornithine + N-Acetyl-L-glutamate (R02282, EC 2.3.1.35). Catalysed by glutamate N-acetyltransferase / amino-acid N-acetyltransferase: ZBT109_0914.

Citrate cycle, first carbon oxidation, oxaloacetate => 2-oxoglutarate (module M00010, complete in this genome):
(1) Oxaloacetate + Acetyl-CoA => Citrate. Citrate + CoA <=> Acetyl-CoA + H2O + Oxaloacetate (R00351, EC 2.3.3.1). Catalysed by citrate synthase: ZBT109_1174.
(2) Citrate => Isocitrate. Citrate <=> cis-Aconitate + H2O (R01325, EC 4.2.1.3). Catalysed by aconitate hydratase 2 / 2-methylisocitrate dehydratase: ZBT109_1049. Then: Isocitrate <=> cis-Aconitate + H2O (R01900, EC 4.2.1.3). Catalysed by aconitate hydratase 2 / 2-methylisocitrate dehydratase: ZBT109_1049. Alternatively: Citrate <=> Isocitrate (R01324, EC 4.2.1.3). Catalysed by aconitate hydratase 2 / 2-methylisocitrate dehydratase: ZBT109_1049.
(3) Isocitrate => 2-Oxoglutarate. Isocitrate + NAD+ <=> 2-Oxoglutarate + CO2 + NADH + H+ (R00709, EC 1.1.1.41). Catalysed by isocitrate dehydrogenase (NAD+): ZBT109_2687.

Leucine biosynthesis, 2-oxoisovalerate => 2-oxoisocaproate (module M00432, complete in this genome):
(1) 3-Methyl-2-oxobutanoic acid + Acetyl-CoA => alpha-Isopropylmalate. alpha-Isopropylmalate + CoA <=> Acetyl-CoA + 3-Methyl-2-oxobutanoic acid + H2O (R01213, EC 2.3.3.13). Catalysed by 2-isopropylmalate synthase: ZBT109_1396.
(2) alpha-Isopropylmalate => (2R,3S)-3-Isopropylmalate. alpha-Isopropylmalate <=> 2-Isopropylmaleate + H2O (R03968, EC 4.2.1.33). Catalysed by 3-isopropylmalate/(R)-2-methylmalate dehydratase large subunit: ZBT109_1114; 3-isopropylmalate/(R)-2-methylmalate dehydratase small subunit: ZBT109_1116. Then: (2R,3S)-3-Isopropylmalate <=> 2-Isopropylmaleate + H2O (R04001, EC 4.2.1.33). Catalysed by 3-isopropylmalate/(R)-2-methylmalate dehydratase large subunit: ZBT109_1114; 3-isopropylmalate/(R)-2-methylmalate dehydratase small subunit: ZBT109_1116.
(3) (2R,3S)-3-Isopropylmalate => 4-Methyl-2-oxopentanoate. (2R,3S)-3-Isopropylmalate + NAD+ <=> (2S)-2-Isopropyl-3-oxosuccinate + NADH + H+ (R04426, EC 1.1.1.85). Catalysed by 3-isopropylmalate dehydrogenase: ZBT109_1117. Then: 4-Methyl-2-oxopentanoate + CO2 <=> (2S)-2-Isopropyl-3-oxosuccinate (R01652). Non-enzymatic.

Isoleucine biosynthesis, pyruvate => 2-oxobutanoate (module M00535, partly present):
(1) Pyruvate => (R)-2-Methylmalate. Reaction R07399. No gene is listed for this step.
(2) (R)-2-Methylmalate => 2-Methylmaleate. (R)-2-Methylmalate <=> 2-Methylmaleate + H2O (R03896, EC 4.2.1.35). Catalysed by 3-isopropylmalate/(R)-2-methylmalate dehydratase large subunit: ZBT109_1114; 3-isopropylmalate/(R)-2-methylmalate dehydratase small subunit: ZBT109_1116.
(3) 2-Methylmaleate => D-erythro-3-Methylmalate. 2-Methylmaleate + H2O <=> D-erythro-3-Methylmalate (R03898, EC 4.2.1.35). Catalysed by 3-isopropylmalate/(R)-2-methylmalate dehydratase large subunit: ZBT109_1114; 3-isopropylmalate/(R)-2-methylmalate dehydratase small subunit: ZBT109_1116.
(4) D-erythro-3-Methylmalate => 2-Oxobutanoate. 2-Oxobutanoate + CO2 + NADH + H+ <=> D-erythro-3-Methylmalate + NAD+ (R00994, EC 1.1.1.85). Catalysed by 3-isopropylmalate dehydrogenase: ZBT109_1117.

Further reactions:
* L-Aspartate => 4-Phospho-L-aspartate. ATP + L-Aspartate <=> ADP + 4-Phospho-L-aspartate (R00480, EC 2.7.2.4). Catalysed by aspartate kinase: ZBT109_1793.
* 4-Phospho-L-aspartate => L-Aspartate 4-semialdehyde. L-Aspartate 4-semialdehyde + Orthophosphate + NADP+ <=> 4-Phospho-L-aspartate + NADPH + H+ (R02291, EC 1.2.1.11). Catalysed by aspartate-semialdehyde dehydrogenase: ZBT109_1136.
* 2-Oxoglutarate <=> L-Glutamate. L-Alanine + 2-Oxoglutarate <=> Pyruvate + L-Glutamate (R00258, EC 2.6.1.2). Catalysed by alanine-synthesizing transaminase: ZBT109_0578, ZBT109_2689.
* Links 2-Oxoglutarate + L-Phenylalanine and L-Glutamate + Phenylpyruvate. L-Phenylalanine + 2-Oxoglutarate <=> Phenylpyruvate + L-Glutamate (R00694, EC 2.6.1.1). Catalysed by aspartate aminotransferase: ZBT109_1146.
* Links 2-Oxoglutarate + L-Tyrosine and L-Glutamate + 3-(4-Hydroxyphenyl)pyruvate. L-Tyrosine + 2-Oxoglutarate <=> 3-(4-Hydroxyphenyl)pyruvate + L-Glutamate (R00734, EC 2.6.1.1). Catalysed by aspartate aminotransferase: ZBT109_1146.
* 2-Oxoglutarate => Succinyl-CoA. 2-Oxoglutarate + CoA + NAD+ <=> Succinyl-CoA + CO2 + NADH + H+ (R08549, EC 1.2.1.105). Catalysed by 2-oxoglutarate dehydrogenase E1 component: ZBT109_1175; dihydrolipoyl dehydrogenase: ZBT109_0395, ZBT109_1177; 2-oxoglutarate dehydrogenase E2 component (dihydrolipoamide succinyltransferase): ZBT109_1176.
* 2-Oxoadipate => Glutaryl-CoA. 2-Oxoadipate + CoA + NAD+ <=> Glutaryl-CoA + CO2 + NADH + H+ (R01933, EC 1.2.1.-). Catalysed by dihydrolipoyl dehydrogenase: ZBT109_0395, ZBT109_1177; 2-oxoglutarate dehydrogenase E2 component (dihydrolipoamide succinyltransferase): ZBT109_1176.
* Pyruvate => Acetyl-CoA. Pyruvate + CoA + NAD+ <=> Acetyl-CoA + CO2 + NADH + H+ (R00209, EC 1.2.1.104). Catalysed by pyruvate dehydrogenase E1 component: ZBT109_1153; dihydrolipoyl dehydrogenase: ZBT109_0395, ZBT109_1177; pyruvate dehydrogenase E2 component (dihydrolipoyllysine-residue acetyltransferase): ZBT109_1154.
* (S)-2-Acetolactate => (R)-Acetoin. (S)-2-Acetolactate <=> (R)-Acetoin + CO2 (R02948, EC 4.1.1.5). Catalysed by acetolactate decarboxylase: ZBT109_0107.
* 3-Methyl-2-oxobutanoic acid => 2-Methylpropanoyl-CoA. 3-Methyl-2-oxobutanoic acid + CoA + NAD+ <=> 2-Methylpropanoyl-CoA + CO2 + NADH + H+ (R01210, EC 1.2.1.25). Catalysed by dihydrolipoyl dehydrogenase: ZBT109_0395, ZBT109_1177.
* 2-Oxobutanoate <=> (S)-2-Aminobutanoate. (S)-2-Aminobutanoate + 2-Oxoglutarate <=> 2-Oxobutanoate + L-Glutamate (R10991, EC 2.6.1.42). Catalysed by branched-chain amino acid aminotransferase: ZBT109_2415.
* (S)-3-Methyl-2-oxopentanoic acid => (S)-2-Methylbutanoyl-CoA. (S)-3-Methyl-2-oxopentanoic acid + CoA + NAD+ <=> (S)-2-Methylbutanoyl-CoA + CO2 + NADH + H+ (R03171, EC 1.2.1.25). Catalysed by dihydrolipoyl dehydrogenase: ZBT109_0395, ZBT109_1177.
* Oxaloacetate <=> L-Aspartate. L-Aspartate + 2-Oxoglutarate <=> Oxaloacetate + L-Glutamate (R00355, EC 2.6.1.1). Catalysed by aspartate aminotransferase: ZBT109_1146.
* alpha-Isopropylmalate => (2R,3S)-3-Isopropylmalate. (2R,3S)-3-Isopropylmalate <=> alpha-Isopropylmalate (R10170, EC 4.2.1.33). Catalysed by 3-isopropylmalate/(R)-2-methylmalate dehydratase large subunit: ZBT109_1114; 3-isopropylmalate/(R)-2-methylmalate dehydratase small subunit: ZBT109_1116.
* (2R,3S)-3-Isopropylmalate => 4-Methyl-2-oxopentanoate. (2R,3S)-3-Isopropylmalate + NAD+ <=> 4-Methyl-2-oxopentanoate + CO2 + NADH + H+ (R10052, EC 1.1.1.85). Catalysed by 3-isopropylmalate dehydrogenase: ZBT109_1117.
* 4-Methyl-2-oxopentanoate <=> L-Leucine. L-Leucine + 2-Oxoglutarate <=> 4-Methyl-2-oxopentanoate + L-Glutamate (R01090, EC 2.6.1.42). Catalysed by branched-chain amino acid aminotransferase: ZBT109_2415.
* 4-Methyl-2-oxopentanoate => 3-Methylbutanoyl-CoA. 4-Methyl-2-oxopentanoate + CoA + NAD+ <=> 3-Methylbutanoyl-CoA + CO2 + NADH + H+ (R01651, EC 1.2.1.25). Catalysed by dihydrolipoyl dehydrogenase: ZBT109_0395, ZBT109_1177.
* 2-(2'-Methylthio)ethylmalic acid <=> 3-(2'-Methylthio)ethylmalic acid (R08620, EC 4.2.1.170). Catalysed by 3-isopropylmalate/(R)-2-methylmalate dehydratase large subunit: ZBT109_1114.
* Links 2-Oxo-5-methylthiopentanoic acid and Homomethionine. 2-Oxo-5-methylthiopentanoic acid + L-Amino acid <=> Homomethionine + 2-Oxo acid (R08622, EC 2.6.1.-). Catalysed by branched-chain amino acid aminotransferase: ZBT109_2415.
* 2-(3'-Methylthio)propylmalic acid <=> 3-(3'-Methylthio)propylmalic acid (R08624, EC 4.2.1.170). Catalysed by 3-isopropylmalate/(R)-2-methylmalate dehydratase large subunit: ZBT109_1114.
* Links 2-Oxo-6-methylthiohexanoic acid and Dihomomethionine. 2-Oxo-6-methylthiohexanoic acid + L-Amino acid <=> Dihomomethionine + 2-Oxo acid (R08626, EC 2.6.1.-). Catalysed by branched-chain amino acid aminotransferase: ZBT109_2415.
* 2-(4'-Methylthio)butylmalic acid <=> 3-(4'-Methylthio)butylmalic acid (R08628, EC 4.2.1.170). Catalysed by 3-isopropylmalate/(R)-2-methylmalate dehydratase large subunit: ZBT109_1114.
* 2-(5'-Methylthio)pentylmalic acid <=> 3-(5'-Methylthio)pentylmalic acid (R08634, EC 4.2.1.170). Catalysed by 3-isopropylmalate/(R)-2-methylmalate dehydratase large subunit: ZBT109_1114.
* 2-(6'-Methylthio)hexylmalic acid <=> 3-(6'-Methylthio)hexylmalic acid (R08641, EC 4.2.1.170). Catalysed by 3-isopropylmalate/(R)-2-methylmalate dehydratase large subunit: ZBT109_1114.
* 2-(7'-Methylthio)heptylmalic acid <=> 3-(7'-Methylthio)heptylmalic acid (R08645, EC 4.2.1.170). Catalysed by 3-isopropylmalate/(R)-2-methylmalate dehydratase large subunit: ZBT109_1114.

Modules complete in this genome:
* Valine/isoleucine biosynthesis, pyruvate => valine / 2-oxobutanoate => isoleucine (M00019)
* Ornithine biosynthesis, glutamate => ornithine (M00028)
* Citrate cycle, first carbon oxidation, oxaloacetate => 2-oxoglutarate (M00010)
* Leucine biosynthesis, 2-oxoisovalerate => 2-oxoisocaproate (M00432)
* Pyruvate oxidation, pyruvate => acetyl-CoA (M00307)

Related pathways:
* Citrate cycle (TCA cycle); Arginine biosynthesis; Alanine, aspartate and glutamate metabolism; Glycine, serine and threonine metabolism; Cysteine and methionine metabolism; Valine, leucine and isoleucine biosynthesis; Lysine biosynthesis; Lysine degradation; Pyruvate metabolism; Propanoate metabolism; Methane metabolism
